Path2Models BMID000000141523: Retinol metabolism
Organism: Arcanobacterium haemolyticum (strain ATCC 9345 / DSM 20595 / NBRC 15585 / NCTC 8452 / 11018)
2 reactions and 1 gene.
The model assigns no subsystems; reactions are grouped by the KEGG pathway of their KEGG reaction, so a group may be only a fragment of its pathway. Arrows are two-way because the pipeline did not curate directions.

1. retinol:NAD+ oxidoreductase, EC 1.1.1.1, 1.1.1.105
   H(+) + NADH(2-) + retinal <-> all-trans-retinol + NAD(+)  (intracellular)
   Genes: Arch_0038
   KEGG R02124

2. retinol: NADP+ oxidoreductase, EC 1.1.1.-, 1.1.1.105, 1.1.1.300
   H(+) + retinal + NADPH <-> all-trans-retinol + NADP(+)  (intracellular)
   Genes: Arch_0038
   KEGG R08379